Pathway: Aminoacyl-tRNA biosynthesis - Buchnera aphidicola W106 (Myzus persicae)
KEGG pathway bapw00970
Organism: Buchnera aphidicola W106 (Myzus persicae) (Prokaryotes > Bacteria > Enterobacteria > Buchnera)
The steps and any description are KEGG's general ones. This genome's genes are matched to them by orthology.
Class: Genetic Information Processing > Translation

Reactions
L-Tyrosine => L-Tyrosyl-tRNA(Tyr). ATP + L-Tyrosine + tRNA(Tyr) <=> AMP + Diphosphate + L-Tyrosyl-tRNA(Tyr) (R02918, EC 6.1.1.1). Catalysed by tyrosyl-tRNA synthetase: tyrs (BUMPW106_CDS00475).
L-Alanine => L-Alanyl-tRNA. ATP + L-Alanine + tRNA(Ala) <=> AMP + Diphosphate + L-Alanyl-tRNA (R03038, EC 6.1.1.7). Catalysed by alanyl-tRNA synthetase: alas (BUMPW106_CDS00194).
L-Arginine => L-Arginyl-tRNA(Arg). ATP + L-Arginine + tRNA(Arg) <=> AMP + Diphosphate + L-Arginyl-tRNA(Arg) (R03646, EC 6.1.1.19). Catalysed by arginyl-tRNA synthetase: args (BUMPW106_CDS00351).
L-Asparagine => L-Asparaginyl-tRNA(Asn). ATP + L-Asparagine + tRNA(Asn) <=> AMP + Diphosphate + L-Asparaginyl-tRNA(Asn) (R03648, EC 6.1.1.22). Catalysed by asparaginyl-tRNA synthetase: asnc (BUMPW106_CDS00236).
L-Cysteine => L-Cysteinyl-tRNA(Cys). ATP + L-Cysteine + tRNA(Cys) <=> AMP + Diphosphate + L-Cysteinyl-tRNA(Cys) (R03650, EC 6.1.1.16). Catalysed by cysteinyl-tRNA synthetase: cyss (BUMPW106_CDS00112).
L-Glutamine => Glutaminyl-tRNA. ATP + L-Glutamine + tRNA(Gln) <=> AMP + Diphosphate + Glutaminyl-tRNA (R03652, EC 6.1.1.18). Catalysed by glutaminyl-tRNA synthetase: glns (BUMPW106_CDS00186).
Glycine => Glycyl-tRNA(Gly). ATP + Glycine + tRNA(Gly) <=> AMP + Diphosphate + Glycyl-tRNA(Gly) (R03654, EC 6.1.1.14). Catalysed by glycyl-tRNA synthetase alpha chain: glyq (BUMPW106_CDS00460); glycyl-tRNA synthetase beta chain: glys (BUMPW106_CDS00461).
L-Histidine => L-Histidyl-tRNA(His). ATP + L-Histidine + tRNA(His) <=> AMP + Diphosphate + L-Histidyl-tRNA(His) (R03655, EC 6.1.1.21). Catalysed by histidyl-tRNA synthetase: hiss (BUMPW106_CDS00309).
L-Isoleucine => L-Isoleucyl-tRNA(Ile). ATP + L-Isoleucine + tRNA(Ile) <=> AMP + Diphosphate + L-Isoleucyl-tRNA(Ile) (R03656, EC 6.1.1.5). Catalysed by isoleucyl-tRNA synthetase: iles (BUMPW106_CDS00446).
L-Leucine => L-Leucyl-tRNA. ATP + L-Leucine + tRNA(Leu) <=> AMP + Diphosphate + L-Leucyl-tRNA (R03657, EC 6.1.1.4). Catalysed by leucyl-tRNA synthetase: leus (BUMPW106_CDS00155).
L-Lysine => L-Lysyl-tRNA. ATP + L-Lysine + tRNA(Lys) <=> AMP + Diphosphate + L-Lysyl-tRNA (R03658, EC 6.1.1.6). Catalysed by lysyl-tRNA synthetase, class II: lyss (BUMPW106_CDS00162).
L-Methionine => L-Methionyl-tRNA. ATP + L-Methionine + tRNA(Met) <=> AMP + Diphosphate + L-Methionyl-tRNA (R03659, EC 6.1.1.10). Catalysed by methionyl-tRNA synthetase: metg (BUMPW106_CDS00486).
L-Methionyl-tRNA + 10-Formyltetrahydrofolate <=> Tetrahydrofolate + N-Formylmethionyl-tRNA (R03940, EC 2.1.2.9). Catalysed by methionyl-tRNA formyltransferase: fmt (BUMPW106_CDS00105).
L-Phenylalanine => L-Phenylalanyl-tRNA(Phe). ATP + L-Phenylalanine + tRNA(Phe) <=> AMP + Diphosphate + L-Phenylalanyl-tRNA(Phe) (R03660, EC 6.1.1.20). Catalysed by phenylalanyl-tRNA synthetase alpha chain: phes (BUMPW106_CDS00467); phenylalanyl-tRNA synthetase beta chain: phet (BUMPW106_CDS00466).
L-Proline => L-Prolyl-tRNA(Pro). ATP + L-Proline + tRNA(Pro) <=> AMP + Diphosphate + L-Prolyl-tRNA(Pro) (R03661, EC 6.1.1.15). Catalysed by prolyl-tRNA synthetase: pros (BUMPW106_CDS00354).
L-Serine => L-Seryl-tRNA(Ser). ATP + L-Serine + tRNA(Ser) <=> AMP + Diphosphate + L-Seryl-tRNA(Ser) (R03662, EC 6.1.1.11). Catalysed by seryl-tRNA synthetase: sers (BUMPW106_CDS00282).
L-Threonine => L-Threonyl-tRNA(Thr). ATP + L-Threonine + tRNA(Thr) <=> AMP + Diphosphate + L-Threonyl-tRNA(Thr) (R03663, EC 6.1.1.3). Catalysed by threonyl-tRNA synthetase: thrs (BUMPW106_CDS00471).
L-Tryptophan => L-Tryptophanyl-tRNA(Trp). ATP + L-Tryptophan + tRNA(Trp) <=> AMP + Diphosphate + L-Tryptophanyl-tRNA(Trp) (R03664, EC 6.1.1.2). Catalysed by tryptophanyl-tRNA synthetase: trps (BUMPW106_CDS00067).
L-Valine => L-Valyl-tRNA(Val). ATP + L-Valine + tRNA(Val) <=> AMP + Diphosphate + L-Valyl-tRNA(Val) (R03665, EC 6.1.1.9). Catalysed by valyl-tRNA synthetase: vals (BUMPW106_CDS00230).
L-Aspartate => L-Aspartyl-tRNA(Asp). tRNA(Asp) + L-Aspartate + ATP <=> L-Aspartyl-tRNA(Asp) + Diphosphate + AMP (R05577, EC 6.1.1.12). Catalysed by aspartyl-tRNA synthetase: asps (BUMPW106_CDS00279).
L-Glutamate => L-Glutamyl-tRNA(Glu). tRNA(Glu) + L-Glutamate + ATP <=> L-Glutamyl-tRNA(Glu) + Diphosphate + AMP (R05578, EC 6.1.1.17). Catalysed by glutamyl-tRNA synthetase: gltx (BUMPW106_CDS00522).
L-Serine => L-Seryl-tRNA(Sec). ATP + L-Serine + tRNA(Sec) <=> AMP + Diphosphate + L-Seryl-tRNA(Sec) (R08218, EC 6.1.1.11). Catalysed by seryl-tRNA synthetase: sers.

Other genes on the map
BUMPW106_tRNA1: tRNA-Ala [K14218]
BUMPW106_tRNA3: tRNA-Ala [K14218]
BUMPW106_tRNA12: tRNA-Arg [K14219]
BUMPW106_tRNA17: tRNA-Arg [K14219]
BUMPW106_tRNA7: tRNA-Arg [K14219]
BUMPW106_tRNA15: tRNA-Asn [K14220]
BUMPW106_tRNA4: tRNA-Asp [K14221]
BUMPW106_tRNA23: tRNA-Cys [K14222]
BUMPW106_tRNA21: tRNA-Gln [K14223]
BUMPW106_tRNA16: tRNA-Glu [K14224]
BUMPW106_tRNA10: tRNA-Gly [K14225]
BUMPW106_tRNA30: tRNA-Gly [K14225]
BUMPW106_tRNA13: tRNA-His [K14226]
BUMPW106_tRNA2: tRNA-Ile [K14227]
BUMPW106_tRNA20: tRNA-Leu [K14228]
BUMPW106_tRNA22: tRNA-Leu [K14228]
BUMPW106_tRNA24: tRNA-Leu [K14228]
BUMPW106_tRNA27: tRNA-Lys [K14229]
BUMPW106_tRNA18: tRNA-Met [K14230]
BUMPW106_tRNA19: tRNA-Met [K14230]
BUMPW106_tRNA9: tRNA-Met [K14230]
BUMPW106_tRNA32: tRNA-Phe [K14231]
BUMPW106_tRNA14: tRNA-Pro [K14232]
BUMPW106_tRNA5: tRNA-Ser [K14233]
BUMPW106_tRNA6: tRNA-Ser [K14233]
BUMPW106_tRNA8: tRNA-Ser [K14233]
BUMPW106_tRNA28: tRNA-Thr [K14234]
BUMPW106_tRNA31: tRNA-Thr [K14234]
BUMPW106_tRNA11: tRNA-Trp [K14235]
BUMPW106_tRNA29: tRNA-Tyr [K14236]
BUMPW106_tRNA25: tRNA-Val [K14237]
BUMPW106_tRNA26: tRNA-Val [K14237]
